PWY-6151-GS in Hyphomicrobium nitrativorans
Subsystem of Hyphomicrobium-nitrativorans (paromita98/RECONSTRUCTION-OF-GENOME-SCALE-METABOLIC-MODEL), a genome-scale metabolic model of Hyphomicrobium nitrativorans. It holds 4 reactions and 2 genes.

- Homocysteine + 5-Methyltetrahydropteroyltri-L-glutamate → L-Methionine + Tetrahydropteroyltri-L-glutamate in the cytosol. 5-Methyltetrahydropteroyltri-L-glutamate:L-homocysteine S-methyltransferase (EC 2.1.1.14), encoded by NC_022997_1_1961181_1963538. KEGG R04405; MetaNetX MNXR101555.
- H2O + ATP + L-Methionine → H+ + Phosphate + PPi + S-Adenosyl-L-methionine in the cytosol. ATP:L-methionine S-adenosyltransferase (EC 2.5.1.6, 2.4.2.13), encoded by NC_022997_1_1596414_1597613. KEGG R00177; MetaNetX MNXR101407.
- 5-Methyltetrahydropteroyltri-L-glutamate + Selenohomocysteine ⇌ Tetrahydropteroyltri-L-glutamate + Selenomethionine in the cytosol. 5-methyltetrahydropteroyltri-L-glutamate:L-selenohomocysteine Se-methyltransferase (EC 2.1.1.14), encoded by NC_022997_1_1961181_1963538.
- H2O + ATP + Selenomethionine → H+ + Phosphate + PPi + Se-Adenosylselenomethionine in the cytosol. ATP:L-selenomethione S-adenosyltransferase (EC 2.5.1.6, 2.4.2.13), encoded by NC_022997_1_1596414_1597613. KEGG R04771; MetaNetX MNXR104321.